# Cardiolipin Biosynthesis CL(i-13:0/a-25:0/a-13:0/i-21:0) (SMP0056593, PW057511)

Organism: Homo sapiens
Category: Metabolite Pathway / Disease

## Summary
Cardiolipin (CL) is an important component of the inner mitochondrial membrane where it constitutes about 20% of the total lipid composition. It is essential for the optimal function of numerous enzymes that are involved in mitochondrial energy metabolism. (Wikipedia) Cardiolipin biosynthesis occurs mainly in the mitochondria, but there also exists an alternative synthesis route for CDP-diacylglycerol that takes place in the endoplasmic reticulum. This second route may supplement this pathway. All membrane-localized enzymes are coloured dark green in the image. First, dihydroxyacetone phosphate (or glycerone phosphate) from glycolysis is used by the cytosolic enzyme glycerol-3-phosphate dehydrogenase [NAD(+)] to synthesize sn-glycerol 3-phosphate. Second, the mitochondrial outer membrane enzyme glycerol-3-phosphate acyltransferase esterifies an acyl-group to the sn-1 position of sn-glycerol 3-phosphate to form 1-acyl-sn-glycerol 3-phosphate (lysophosphatidic acid or LPA). Third, the enzyme 1-acyl-sn-glycerol-3-phosphate acyltransferase converts LPA into phosphatidic acid (PA or 1,2-diacyl-sn-glycerol 3-phosphate) by esterifying an acyl-group to the sn-2 position of the glycerol backbone. PA is then transferred to the inner mitochondrial membrane to continue cardiolipin synthesis. Fourth, magnesium-dependent phosphatidate cytidylyltransferase catalyzes the conversion of PA into CDP-diacylglycerol. Fifth, CDP-diacylglycerol--glycerol-3-phosphate 3-phosphatidyltransferase synthesizes phosphatidylglycerophosphate (PGP). Sixth, phosphatidylglycerophosphatase and protein-tyrosine phosphatase dephosphorylates PGP to form phosphatidylglycerol (PG). Last, cardiolipin synthase catalyzes the synthesis of cardiolipin by transferring a phosphatidyl group from a second CDP-diacylglycerol to PG. It requires a divalent metal cation cofactor. Newly synthesized cardiolipins undergo remodeling, a process carried out by the enzyme tafazzin. A mutated tafazzin gene disrupts this post-synthetic remodeling and causes Barth syndrome (BTHS), an X-linked human disease (PMID: 16973164). BTHS patients seem to lack acyl specificity and consequently, many potential cardiolipin species can exist (PMID: 16226238).

## Reactions and transport
1. NADH + Dihydroxyacetone phosphate + Hydrogen Ion => NAD + Glycerol 3-phosphate; enzyme: Glycerol-3-phosphate dehydrogenase [NAD(+)], cytoplasmic (GPD1)
2. Isotridecanoyl-CoA + Glycerol 3-phosphate => Coenzyme A + LPA(i-13:0/0:0); enzyme: Glycerol-3-phosphate acyltransferase 1, mitochondrial (GPAM)
3. LPA(i-13:0/0:0) + Anteisopentacosanoyl-CoA => Coenzyme A + PA(i-13:0/a-25:0); enzyme: 1-acyl-sn-glycerol-3-phosphate acyltransferase epsilon (AGPAT5)
4. Cytidine triphosphate + PA(i-13:0/a-25:0) => CDP-DG(i-13:0/a-25:0) + Pyrophosphate; enzyme: Phosphatidate cytidylyltransferase 2 (CDS2); EC 2.7.7.41
5. CDP-DG(i-13:0/a-25:0) + Glycerol 3-phosphate => Cytidine monophosphate + PGP(i-13:0/a-25:0); enzyme: CDP-diacylglycerol--glycerol-3-phosphate 3-phosphatidyltransferase, mitochondrial (PGS1); EC 2.7.8.5
6. Water + PGP(i-13:0/a-25:0) => PG(i-13:0/a-25:0) + Phosphate; enzyme: Phosphatidylglycerophosphatase and protein-tyrosine phosphatase 1 (PTPMT1)
7. CDP-DG(a-13:0/i-21:0) + PG(i-13:0/a-25:0) => Cytidine monophosphate + CL(i-13:0/a-25:0/a-13:0/i-21:0); enzyme: Cardiolipin synthase (CRLS1)

## Linked pathways
Glycolysis via Dihydroxyacetone phosphate

## Proteins
Phosphatidate cytidylyltransferase 2 (CDS2, O95674); Cardiolipin synthase (CRLS1, Q9UJA2); CDP-diacylglycerol--glycerol-3-phosphate 3-phosphatidyltransferase, mitochondrial (PGS1, Q32NB8); Glycerol-3-phosphate acyltransferase 1, mitochondrial (GPAM, Q9HCL2); Glycerol-3-phosphate dehydrogenase [NAD(+)], cytoplasmic (GPD1, P21695); Phosphatidylglycerophosphatase and protein-tyrosine phosphatase 1 (PTPMT1, Q8WUK0); 1-acyl-sn-glycerol-3-phosphate acyltransferase epsilon (AGPAT5, Q9NUQ2)

## Metabolites
Anteisopentacosanoyl-CoA; CDP-DG(a-13:0/i-21:0); CDP-DG(i-13:0/a-25:0); CL(i-13:0/a-25:0/a-13:0/i-21:0); Coenzyme A; Cytidine monophosphate; Cytidine triphosphate; Dihydroxyacetone phosphate; Glycerol 3-phosphate; Hydrogen Ion; Isotridecanoyl-CoA; LPA(i-13:0/0:0); NAD; NADH; PA(i-13:0/a-25:0); PG(i-13:0/a-25:0); PGP(i-13:0/a-25:0); Phosphate; Pyrophosphate; Water

## References
PMID 16678169, PMID 21173190, PMID 22409430, PMID 18238778, PMID 16460752, PMID 24549054, PMID 7772607, PMID 14702039, PMID 17974005